protein (wtscott31/megasphaera-mjr8396c-gem): oleate biosynthesis IV (anaerobic)
Organism: an organism or community that the file does not name
26 reactions and 5 genes.

1. Butyryl-[acyl-carrier protein]:malonyl-CoA C-acyltransferase(decarboxylating, oxoacyl- and enoyl-reducing) (rxn05322_c0), EC 2.3.1.85, 2.3.1.86
   H+ + NADH + But-2-enoyl-[acyl-carrier protein] -> NAD + Butyryl-ACP  (cytosol)
   Genes: WP_003809451.1 or WP_033499457.1 or WP_038444020.1 or WP_038444429.1 or WP_038445168.1
   KEGG R04429; MetaNetX MNXR108883

2. butyryl-[acyl-carrier protein]:malonyl-[acyl-carrier-protein] C-acyltransferase (decarboxylating) (rxn05346_c0), EC 2.3.1.85, 2.3.1.86
   H+ + Butyryl-ACP + Malonyl-acyl-carrierprotein- -> CO2 + 3-Oxohexanoyl-[acp] + ACP  (cytosol)
   Genes: WP_003809451.1 or WP_033499457.1 or WP_038444429.1 or WP_038445168.1
   KEGG R04952; MetaNetX MNXR109245

3. (3R)-3-Hydroxyhexanoyl-[acyl-carrier-protein]:NADP+ oxidoreductase (rxn05337_c0), EC 2.3.1.85, 2.3.1.86
   NADP + D-3-Hydroxyhexanoyl-[acp] <-> H+ + NADPH + 3-Oxohexanoyl-[acp]  (cytosol)
   Genes: WP_003809451.1 or WP_033499457.1 or WP_038444020.1 or WP_038444429.1 or WP_038445168.1
   KEGG R04953; MetaNetX MNXR94952

4. Dodecanoyl-[acyl-carrier protein]:malonyl-CoA C-acyltransferase(decarboxylating, oxoacyl- and enoyl-reducing) (rxn05324_c0), EC 2.3.1.85, 2.3.1.86
   H+ + NADH + (2E)-Dodecenoyl-[acp] -> NAD + Dodecanoyl-ACP  (cytosol)
   Genes: WP_003809451.1 or WP_033499457.1 or WP_038444020.1 or WP_038444429.1 or WP_038445168.1
   KEGG R04724; MetaNetX MNXR109080

5. dodecanoyl-[acyl-carrier-protein]:malonyl-[acyl-carrier-protein] C-acyltransferase (decarboxylating) (rxn05345_c0), EC 2.3.1.85, 2.3.1.86
   H+ + Dodecanoyl-ACP + Malonyl-acyl-carrierprotein- -> CO2 + 3-oxotetradecanoyl-acp + ACP  (cytosol)
   Genes: WP_003809451.1 or WP_033499457.1 or WP_038444429.1 or WP_038445168.1
   KEGG R04726; MetaNetX MNXR109082

6. (3R)-3-Hydroxytetradecanoyl-[acyl-carrier-protein]:NADP+ oxidoreductase (rxn05342_c0), EC 2.3.1.85, 2.3.1.86
   NADP + HMA <-> H+ + NADPH + 3-oxotetradecanoyl-acp  (cytosol)
   Genes: WP_003809451.1 or WP_033499457.1 or WP_038444020.1 or WP_038444429.1 or WP_038445168.1
   KEGG R04566; MetaNetX MNXR94944

7. (3R)-3-Hydroxybutanoyl-[acyl-carrier-protein] hydro-lyase (rxn05330_c0), EC 2.3.1.85, 2.3.1.86
   D-3-Hydroxyhexanoyl-[acp] <-> H2O + (2E)-Hexenoyl-[acp]  (cytosol)
   Genes: WP_003809451.1 or WP_033499457.1 or WP_038444020.1 or WP_038444429.1 or WP_038445168.1
   KEGG R04954; MetaNetX MNXR94887

8. Hexanoyl-[acyl-carrier protein]:malonyl-CoA C-acyltransferase(decarboxylating, oxoacyl- and enoyl-reducing) (rxn05326_c0), EC 2.3.1.85, 2.3.1.86
   H+ + NADH + (2E)-Hexenoyl-[acp] -> NAD + Hexanoyl-ACP  (cytosol)
   Genes: WP_003809451.1 or WP_033499457.1 or WP_038444020.1 or WP_038444429.1 or WP_038445168.1
   KEGG R04955; MetaNetX MNXR109246

9. hexanoyl-[acyl-carrier protein]:malonyl-[acyl-carrier-protein] C-acyltransferase (decarboxylating) (rxn05350_c0), EC 2.3.1.85, 2.3.1.86
   H+ + Hexanoyl-ACP + Malonyl-acyl-carrierprotein- -> CO2 + 3-oxooctanoyl-acp + ACP  (cytosol)
   Genes: WP_003809451.1 or WP_033499457.1 or WP_038444429.1 or WP_038445168.1
   KEGG R04957; MetaNetX MNXR109248

10. (3R)-3-Hydroxyoctanoyl-[acyl-carrier-protein]:NADP+ oxidoreductase (rxn05341_c0), EC 2.3.1.85, 2.3.1.86
   NADP + (R)-3-Hydroxyoctanoyl-[acyl-carrier protein] <-> H+ + NADPH + 3-oxooctanoyl-acp  (cytosol)
   Genes: WP_003809451.1 or WP_033499457.1 or WP_038444020.1 or WP_038444429.1 or WP_038445168.1
   KEGG R04536; MetaNetX MNXR94953

11. (3R)-3-Hydroxypalmitoyl-[acyl-carrier-protein] hydro-lyase (rxn05332_c0), EC 2.3.1.85, 2.3.1.86
   R-3-hydroxypalmitoyl-acyl-carrierprotein- <-> H2O + (2E)-Hexadecenoyl-[acp]  (cytosol)
   Genes: WP_003809451.1 or WP_033499457.1 or WP_038444020.1 or WP_038444429.1 or WP_038445168.1
   KEGG R04544; MetaNetX MNXR94881

12. Hexadecanoyl-[acyl-carrier protein]:malonyl-CoA C-acyltransferase(decarboxylating, oxoacyl- and enoyl-reducing) (rxn05328_c0), EC 2.3.1.85, 2.3.1.86
   H+ + NADH + (2E)-Hexadecenoyl-[acp] -> NAD + hexadecanoyl-acp  (cytosol)
   Genes: WP_003809451.1 or WP_033499457.1 or WP_038444020.1 or WP_038444429.1 or WP_038445168.1
   KEGG R04969; MetaNetX MNXR109258

13. (3R)-3-Hydroxybutanoyl-[acyl-carrier-protein] hydro-lyase (rxn05334_c0), EC 2.3.1.85, 2.3.1.86
   (R)-3-Hydroxyoctanoyl-[acyl-carrier protein] -> H2O + (2E)-Octenoyl-[acp]  (cytosol)
   Genes: WP_003809451.1 or WP_033499457.1 or WP_038444020.1 or WP_038444429.1 or WP_038445168.1
   KEGG R04537; MetaNetX MNXR94888

14. Octanoyl-[acyl-carrier protein]:malonyl-CoA C-acyltransferase(decarboxylating, oxoacyl- and enoyl-reducing) (rxn05325_c0), EC 2.3.1.85, 2.3.1.86
   H+ + NADH + (2E)-Octenoyl-[acp] -> NAD + Octanoyl-ACP  (cytosol)
   Genes: WP_003809451.1 or WP_033499457.1 or WP_038444020.1 or WP_038444429.1 or WP_038445168.1
   KEGG R04958; MetaNetX MNXR109249

15. Octanoyl-[acyl-carrier protein]:malonyl-[acyl-carrier-protein] C-acyltransferase (decarboxylating) (rxn05343_c0), EC 2.3.1.85, 2.3.1.86
   H+ + Octanoyl-ACP + Malonyl-acyl-carrierprotein- -> CO2 + 3-oxodecanoyl-acp + ACP  (cytosol)
   Genes: WP_003809451.1 or WP_033499457.1 or WP_038444429.1 or WP_038445168.1
   KEGG R04960; MetaNetX MNXR109251

16. (3R)-3-Hydroxydecanoyl-[acyl-carrier-protein]:NADP+ oxidoreductase (rxn05338_c0), EC 2.3.1.85, 2.3.1.86
   H+ + NADPH + 3-oxodecanoyl-acp -> NADP + (R)-3-Hydroxydecanoyl-[acyl-carrier protein]  (cytosol)
   Genes: WP_003809451.1 or WP_033499457.1 or WP_038444020.1 or WP_038444429.1 or WP_038445168.1
   KEGG R04534; MetaNetX MNXR94941

17. (3R)-3-Hydroxybutanoyl-[acyl-carrier-protein] hydro-lyase (rxn05333_c0), EC 2.3.1.85, 2.3.1.86
   (R)-3-Hydroxydecanoyl-[acyl-carrier protein] <-> H2O + (2E)-Decenoyl-[acp]  (cytosol)
   Genes: WP_003809451.1 or WP_033499457.1 or WP_038444020.1 or WP_038444429.1 or WP_038445168.1
   KEGG R04535; MetaNetX MNXR94876

18. Decanoyl-[acyl-carrier protein]:malonyl-CoA C-acyltransferase(decarboxylating, oxoacyl- and enoyl-reducing) (rxn05327_c0), EC 2.3.1.85, 2.3.1.86
   H+ + NADH + (2E)-Decenoyl-[acp] -> NAD + Decanoyl-ACP  (cytosol)
   Genes: WP_003809451.1 or WP_033499457.1 or WP_038444020.1 or WP_038444429.1 or WP_038445168.1
   KEGG R04961; MetaNetX MNXR109252

19. Decanoyl-[acyl-carrier protein]:malonyl-[acyl-carrier-protein] C-acyltransferase (decarboxylating) (rxn05348_c0), EC 2.3.1.85, 2.3.1.86
   H+ + Decanoyl-ACP + Malonyl-acyl-carrierprotein- -> CO2 + 3-oxododecanoyl-acp + ACP  (cytosol)
   Genes: WP_003809451.1 or WP_033499457.1 or WP_038444429.1 or WP_038445168.1
   KEGG R04963; MetaNetX MNXR109254

20. (3R)-3-Hydroxydodecanoyl-[acyl-carrier-protein]:NADP+ oxidoreductase (rxn05340_c0), EC 2.3.1.85, 2.3.1.86
   NADP + D-3-Hydroxydodecanoyl-[acp] <-> H+ + NADPH + 3-oxododecanoyl-acp  (cytosol)
   Genes: WP_003809451.1 or WP_033499457.1 or WP_038444020.1 or WP_038444429.1 or WP_038445168.1
   KEGG R04964; MetaNetX MNXR94942

21. (3R)-3-Hydroxypalmitoyl-[acyl-carrier-protein] hydro-lyase (rxn05335_c0), EC 2.3.1.85, 2.3.1.86
   HMA <-> H2O + (2E)-Tetradecenoyl-[acp]  (cytosol)
   Genes: WP_003809451.1 or WP_033499457.1 or WP_038444020.1 or WP_038444429.1 or WP_038445168.1
   KEGG R04568; MetaNetX MNXR94879

22. Tetradecanoyl-[acyl-carrier protein]:malonyl-CoA C-acyltransferase(decarboxylating, oxoacyl- and enoyl-reducing) (rxn05323_c0), EC 2.3.1.85, 2.3.1.86
   H+ + NADH + (2E)-Tetradecenoyl-[acp] -> NAD + Myristoyl-ACP  (cytosol)
   Genes: WP_003809451.1 or WP_033499457.1 or WP_038444020.1 or WP_038444429.1 or WP_038445168.1
   KEGG R04966; MetaNetX MNXR109255

23. Tetradecanoyl-[acyl-carrier protein]:malonyl-[acyl-carrier-protein] C-acyltransferase (decarboxylating) (rxn05344_c0), EC 2.3.1.85, 2.3.1.86
   H+ + Myristoyl-ACP + Malonyl-acyl-carrierprotein- -> CO2 + 3-oxohexadecanoyl-acp + ACP  (cytosol)
   Genes: WP_003809451.1 or WP_033499457.1 or WP_038444429.1 or WP_038445168.1
   KEGG R04968; MetaNetX MNXR109257

24. (3R)-3-Hydroxypalmitoyl-[acyl-carrier-protein]:NADP+ oxidoreductase (rxn05336_c0), EC 2.3.1.85, 2.3.1.86
   NADP + R-3-hydroxypalmitoyl-acyl-carrierprotein- <-> H+ + NADPH + 3-oxohexadecanoyl-acp  (cytosol)
   Genes: WP_003809451.1 or WP_033499457.1 or WP_038444020.1 or WP_038444429.1 or WP_038445168.1
   KEGG R04543; MetaNetX MNXR94946

25. (3R)-3-Hydroxybutanoyl-[acyl-carrier protein]:NADP+ oxidoreductase (rxn05339_c0), EC 2.3.1.85, 2.3.1.86
   NADP + (R)-3-Hydroxybutanoyl-[acyl-carrier protein] <-> H+ + NADPH + Acetoacetyl-ACP  (cytosol)
   Genes: WP_003809451.1 or WP_033499457.1 or WP_038444020.1 or WP_038444429.1 or WP_038445168.1
   KEGG R04533; MetaNetX MNXR94951

26. Acyl-[acyl-carrier-protein]:malonyl-[acyl-carrier-protein] C-acyltransferase (decarboxylating) (rxn05347_c0), EC 2.3.1.85, 2.3.1.86
   H+ + Malonyl-acyl-carrierprotein- + Acetyl-ACP -> CO2 + Acetoacetyl-ACP + ACP  (cytosol)
   Genes: WP_003809451.1 or WP_033499457.1 or WP_038444429.1 or WP_038445168.1
   KEGG R04355; MetaNetX MNXR100912